Generated by homology with MetaCyc database (JunGeng/Microbiota-D3): type I lipoteichoic acid biosynthesis (S. aureus)
Organism: Lachnospiraceae bacterium
4 reactions and 4 genes.

reaction | equation | compartment | EC | gene rule | PMID
diacylglycerol kinase | ATP + 1,2-Diacyl-sn-glycerol -> ADP + 1-acyl-2-hexadecenoyl-sn-glycero-3-phosphate + H+ | system | 2.7.1.107 | WP_009251555.1 | -
phosphatidate cytidylyltransferase;CTP:phosphatidate cytidyltransferase;CDP-diacylglycerol synthase | CTP + 1-acyl-2-hexadecenoyl-sn-glycero-3-phosphate + H+ -> CDP-DAG + diphosphate | system | 2.7.7.41 | WP_009253070.1 | -
CDP-diacylglycerol glycerol-3-phosphate 3-phosphatidyltransferase;phosphatidylglycerophosphate synthase;CDP-diacylglycerol--glycerol-3-phosphate 3-phosphatidyltransferase;phosphatidylglycerolphosphate synthase | CDP-DAG + sn-glycerol 3-phosphate -> CMP + 1-(3-sn-phosphatidyl)-sn-glycerol 3-phosphate + H+ | system | 2.7.8.5 | WP_009252994.1 | -
undecaprenyl phosphate-N-acetyl-alpha-D-glucosamine transferase | di-trans,octa-cis-undecaprenyl phosphate + UDP-N-acetyl-alpha-D-glucosamine -> N-acetyl-alpha-D-glucosaminyl-phospho-ditrans,octacis-undecaprenol + UDP | system | - | WP_009251422.1 | -